C_beijerinckii_13821 (DriesClose/Validation-PaRMMoSaHN): isopropanol biosynthesis (engineered)
Organism: an organism or community that the file does not name
6 reactions and 8 genes.

- 2 Acetyl-CoA <-> CoA + Acetoacetyl-CoA in the cytosol. Acetyl-CoA:acetyl-CoA C-acetyltransferase (EC 2.3.1.16, 2.3.1.9), encoded by EGBHEG_13825 or EGBHEG_24725. KEGG R00238; MetaNetX MNXR95194.
- H2O + Acetoacetyl-CoA -> H+ + CoA + Acetoacetate in the cytosol. Acetoacetyl-CoA hydrolase (EC 3.1.2.11), encoded by EGBHEG_04455 and EGBHEG_04460. KEGG R01358; MetaNetX MNXR106949.
- Acetyl-CoA + Butyryl-CoA <-> CoA + 3-Oxohexanoyl-CoA in the cytosol. butanoyl-CoA:acetyl-CoA C-butanoyltransferase (EC 2.3.1.9, 2.3.1.16), encoded by EGBHEG_13825 or EGBHEG_24725. KEGG R01177; MetaNetX MNXR95196.
- H+ + CO2 + Acetyl-CoA + 2 Reducedferredoxin <-> Pyruvate + CoA + 2 Oxidizedferredoxin in the cytosol. pyruvate ferredoxin oxidoreductase (EC 1.2.7.1, 1.2.7.2), encoded by EGBHEG_20805.
- 2 H+ + Pyruvate + CoA + FMN -> CO2 + Acetyl-CoA + FMNH2 in the cytosol. PDH2 (EC 1.2.7.1, 1.2.7.2), encoded by EGBHEG_20805.
- CoA + 2-Oxobutyrate + 2 Oxidizedferredoxin -> H+ + CO2 + Propionyl-CoA + 2 Reducedferredoxin in the cytosol. 2-oxobutanoate:ferredoxin 2-oxidoreductase (CoA-propionylating) (EC 1.2.7.1, 1.2.7.2), encoded by EGBHEG_01145 or EGBHEG_12370 or EGBHEG_13010.

Genes: EGBHEG_13825, EGBHEG_24725, EGBHEG_04455, EGBHEG_04460, EGBHEG_20805, EGBHEG_01145, EGBHEG_12370, EGBHEG_13010